One carbon pool by folate in [Eubacterium] sulci
Subsystem of 143393.0 (lanl/friendlyNets), a genome-scale metabolic model of [Eubacterium] sulci. It holds 9 reactions and 7 genes.
The model file names no subsystems; reactions are grouped by the subsystem or pathway that their identifiers have in BiGG, VMH, KEGG or MetaCyc, so a group may be only a fragment of its pathway.

1. 5-methyltetrahydrofolate:NADP+ oxidoreductase, EC 1.5.1.20
   5-Methyltetrahydrofolate + NADP <-> 5-10-Methylenetetrahydrofolate + NADPH + H+  (cytosol)
   Genes: MBF1131878.1

2. 5,10-methylenetetrahydrofolate:NADP+ oxidoreductase, EC 1.5.1.5
   NADP + 5-10-Methylenetetrahydrofolate <-> 5-10-Methenyltetrahydrofolate + NADPH  (cytosol)
   Genes: MBF1131815.1

3. 5,10-Methenyltetrahydrofolate 5-hydrolase(decyclizing), EC 3.5.4.9
   H2O + 5-10-Methenyltetrahydrofolate <-> H+ + 10-Formyltetrahydrofolate  (cytosol)
   Genes: MBF1131815.1

4. 5-Formiminotetrahydrofolate ammonia-lyase (cyclizing), EC 4.3.1.4
   NH3 + 5-10-Methenyltetrahydrofolate -> 5-Formiminotetrahydrofolate + 2 H+  (cytosol)
   Genes: MBF1131814.1

5. rxn03005, EC 2.1.2.2
   N-Formyl-GAR + 2 H+ + Tetrahydrofolate <-> GAR + H2O + 5-10-Methenyltetrahydrofolate  (cytosol)
   Genes: MBF1130590.1

6. S-Aminomethyldihydrolipoylprotein:(6S)-tetrahydrofolate aminomethyltransferase (ammonia-forming), EC 2.1.2.10
   H2O + 5-10-Methenyltetrahydrofolate <-> 5-Formyltetrahydrofolate + H+  (cytosol)
   Genes: MBF1130520.1

7. Formate:tetrahydrofolate ligase (ADP-forming), EC 6.3.4.3
   ATP + Formate + Tetrahydrofolate -> ADP + Phosphate + 10-Formyltetrahydrofolate  (cytosol)
   Genes: MBF1131813.1

8. 5,6,7,8-Tetrahydrofolate:NADP+ oxidoreductase, EC 1.5.1.3
   NADP + Tetrahydrofolate <-> NADPH + H+ + Dihydrofolate  (cytosol)
   Genes: MBF1131942.1

9. Dihydrofolate:NADP+ oxidoreductase, EC 1.5.1.3
   Dihydrofolate + NADP <-> Folate + NADPH + H+  (cytosol)
   Genes: MBF1131942.1

Genes: MBF1131878.1, MBF1131815.1, MBF1131814.1, MBF1131813.1, MBF1130590.1, MBF1130520.1, MBF1131942.1